model1 (rafaefarrukh/BSc_Thesis): Methionine Metabolism
Organism: an organism or community that the file does not name
27 reactions and 28 genes.
The model file names no subsystems; reactions are grouped by the subsystem or pathway that their identifiers have in BiGG, VMH, KEGG or MetaCyc, so a group may be only a fragment of its pathway.

1. 1 2 dihydroxy 3 keto 5 methylthiopentene dioxygenase  2 keto 4 methylthiobutyrate
   1 2 dihydroxy 3 keto 5 methylthiopentene + O2 → 2-keto-4-methylthiobutyrate + Formate  (cytosol)
   Genes: MPDKNC_01812

2. Homoserine O trans acetylase, EC 2.3.1.31
   Acetyl-CoA + L-Homoserine → O Acetyl L homoserine + CoA  (cytosol)
   Genes: MPDKNC_03781 or MPDKNC_03782

3. O acetylhomoserine  thiol  lyase, EC 2.5.1.49
   O Acetyl L homoserine + Hydrogen sulfide → Acetate + H+ + L-Homocysteine  (cytosol)
   Genes: MPDKNC_03782 or MPDKNC_03783

4. Metb1 (rev), EC 2.5.1.48
   O Acetyl L homoserine + L-Cysteine ⇌ Acetate + L-Cystathionine + H+  (cytosol)
   Genes: MPDKNC_03783

5. Cystathionine g lyase, EC 4.4.1.1
   L-Cystathionine + H2O → 2-Oxobutanoate + L-Cysteine + Ammonium  (cytosol)
   Genes: MPDKNC_03028 or MPDKNC_03783

6. O-succinylhomoserine lyase (L-cysteine), EC 2.5.1.48
   L-Cysteine + O-Succinyl-L-homoserine → L-Cystathionine + H+ + Succinate  (cytosol)
   Genes: MPDKNC_02189 or MPDKNC_03782 or MPDKNC_03783

7. Cystathionine b-lyase, EC 4.4.1.8
   L-Cystathionine + H2O → L-Homocysteine + Ammonium + Pyruvate  (cytosol)
   Genes: MPDKNC_02190 or MPDKNC_03440 or MPDKNC_03783 or MPDKNC_04243

8. Adenosylhomocysteinase, EC 3.3.1.1
   S-Adenosyl-L-homocysteine + H2O ⇌ Adenosine + L-Homocysteine  (cytosol)
   Genes: MPDKNC_00830

9. Cystathionine beta synthase, EC 4.2.1.22
   L-Homocysteine + L-Serine → L-Cystathionine + H2O  (cytosol)
   Genes: MPDKNC_02745 or MPDKNC_03029

10. Homocysteine S-methyltransferase, EC 2.1.1.10
   S-Adenosyl-L-methionine + L-Homocysteine → S-Adenosyl-L-homocysteine + H+ + L-Methionine  (cytosol)
   Genes: MPDKNC_01331 or MPDKNC_01934

11. S-adenosylhomocysteine nucleosidase, EC 3.2.2.9
   S-Adenosyl-L-homocysteine + H2O → Adenine + S-Ribosyl-L-homocysteine  (cytosol)
   Genes: MPDKNC_00830 or MPDKNC_03030

12. S-ribosylhomocysteine cleavage enzyme, EC 4.4.1.21
   S-Ribosyl-L-homocysteine → 4,5-dihydroxy-2,3-pentanedione + L-Homocysteine  (cytosol)
   Genes: MPDKNC_03346

13. 4,5-dihydroxy-2,3-pentanedione cyclization (spontaneous)
   4,5-dihydroxy-2,3-pentanedione → (2R,4S)-2-methyl-2,4-dihydroxydihydrofuran-3-one  (cytosol)
   Genes: none (spontaneous)

14. (2R,4S)-2-methyl-2,3,3,4-tetrahydroxytetrahydrofuran synthesis (spontaneous)
   H2O + (2R,4S)-2-methyl-2,4-dihydroxydihydrofuran-3-one → (2R,4S)-2-methyl-2,3,3,4-tetrahydroxytetrahydrofuran  (cytosol)
   Genes: none (spontaneous)

15. Homocysteine Methyltransferase, EC 2.1.1.10
   L-Homocysteine + S-Methyl-L-methionine → H+ + 2 L-Methionine  (cytosol)
   Genes: MPDKNC_01331

16. Methionine adenosyltransferase, EC 2.5.1.6
   ATP + H2O + L-Methionine → S-Adenosyl-L-methionine + Phosphate + Diphosphate  (cytosol)
   Genes: MPDKNC_03323

17. Cytosine 5 methyltransferase, EC 2.1.1.37
   S-Adenosyl-L-methionine + Cytosine ⇌ 5-Methylcytosine + S-Adenosyl-L-homocysteine + H+  (cytosol)
   Genes: MPDKNC_00957

18. Methionine g lyase, EC 4.4.1.11
   H2O + L-Methionine → 2-Oxobutanoate + Methanethiol + Ammonium  (cytosol)
   Genes: MPDKNC_03255 or MPDKNC_03783

19. Methionine oxidation (spontaneous)
   Hydrogen peroxide + L-Methionine → H2O + L-Methionine Sulfoxide  (cytosol)
   Genes: none (spontaneous)

20. L-methionine-S-oxide reductase, EC 1.8.4.13, 1.8.4.14
   L-Methionine Sulfoxide + Reduced thioredoxin → H2O + L-Methionine + Oxidized thioredoxin  (cytosol)
   Genes: MPDKNC_02479 or MPDKNC_02614 or MPDKNC_03254 or MPDKNC_03282 or MPDKNC_03507 or MPDKNC_03533 or (MPDKNC_03254 and MPDKNC_03282)

21. Methionine oxidation 2 (spontaneous)
   Hydrogen peroxide + L-Methionine → H2O + L-methionine-R-sulfoxide  (cytosol)
   Genes: none (spontaneous)

22. L-methionine-R-sulfoxide reductase, EC 1.8.4.14
   L-methionine-R-sulfoxide + Reduced thioredoxin → H2O + L-Methionine + Oxidized thioredoxin  (cytosol)
   Genes: MPDKNC_02614 or MPDKNC_03254 or MPDKNC_03282 or MPDKNC_03507 or MPDKNC_03533 or (MPDKNC_03254 and MPDKNC_03282) or (MPDKNC_03254 and MPDKNC_03507) or (MPDKNC_03254 and MPDKNC_03533)

23. Methionine synthase, EC 2.1.1.13
   5-Methyltetrahydrofolate + L-Homocysteine → H+ + L-Methionine + 5,6,7,8-Tetrahydrofolate  (cytosol)
   Genes: MPDKNC_00618 or MPDKNC_01422 or MPDKNC_02192

24. 5 methyltetrahydropteroyltriglutamate homocysteine S methyltransferase, EC 2.1.1.14
   L-Homocysteine + 5 Methyltetrahydropteroyltri L glutamate C25H36N8O12 → Tetrahydropteroyltri L glutamate C24H34N8O12 + L-Methionine  (cytosol)
   Genes: MPDKNC_01422

25. O succinylhomoserine lyase  H2S, EC 2.5.1.-, 2.5.1.48
   Hydrogen sulfide + O-Succinyl-L-homoserine ⇌ H+ + L-Homocysteine + Succinate  (cytosol)
   Genes: MPDKNC_02189

26. O-succinylhomoserine lyase (H2S), EC 2.5.1.-, 2.5.1.48
   Hydrogen sulfide + O-Succinyl-L-homoserine ⇌ H+ + L-Homocysteine + Succinate  (cytosol)
   Genes: MPDKNC_03782 or MPDKNC_03783

27. O succinylhomoserine lyase  elimination   reversible, EC 2.5.1.48, 4.2.99.9
   H2O + O-Succinyl-L-homoserine → 2-Oxobutanoate + H+ + Ammonium + Succinate  (cytosol)
   Genes: MPDKNC_02189 or MPDKNC_03783

Genes: MPDKNC_00830, MPDKNC_03030, MPDKNC_03782, MPDKNC_03783, MPDKNC_03028, MPDKNC_02190, MPDKNC_03440, MPDKNC_04243, MPDKNC_02745, MPDKNC_03029, MPDKNC_00957, MPDKNC_01812, MPDKNC_01331, MPDKNC_01934, MPDKNC_03781, MPDKNC_03323, MPDKNC_03255, MPDKNC_00618, MPDKNC_01422, MPDKNC_02192, MPDKNC_02479, MPDKNC_02614, MPDKNC_03254, MPDKNC_03282, MPDKNC_03507, MPDKNC_03533, MPDKNC_03346, MPDKNC_02189